Nitrogen cycle - Rhizobium leguminosarum bv. trifolii CB782
KEGG pathway rlu01310
Organism: Rhizobium leguminosarum bv. trifolii CB782 (Prokaryotes > Bacteria > Alphaproteobacteria > Rhizobium)
Genes are placed on KEGG's reference pathway by orthology. The organism may not use every step.
Class: Pathway map

## Assimilatory nitrate reduction, nitrate => ammonia (module M00531, complete in this genome)
1) Nitrate => Nitrite. Nitrite + Acceptor + H2O <=> Nitrate + Reduced acceptor (R00798, EC 1.7.99.-). Catalysed by assimilatory nitrate reductase catalytic subunit: RLEG12_18395.
2) Nitrite => Ammonia. Ammonia + 3 NAD+ + 2 H2O <=> Nitrite + 3 NADH + 3 H+ (R00787, EC 1.7.1.4). Catalysed by nitrite reductase [NAD(P)H] small subunit: RLEG12_18400; nitrite reductase [NAD(P)H] large subunit: RLEG12_18405. Alternatively: Ammonia + 3 NADP+ + 2 H2O <=> Nitrite + 3 NADPH + 3 H+ (R00789, EC 1.7.1.4). Catalysed by nitrite reductase [NAD(P)H] small subunit: RLEG12_18400; nitrite reductase [NAD(P)H] large subunit: RLEG12_18405.

## Further reactions
* Nitrogen => Ammonia. 16 ATP + Nitrogen + 8 Reduced ferredoxin + 8 H+ + 16 H2O <=> 16 Orthophosphate + 16 ADP + 8 Oxidized ferredoxin + 2 Ammonia + Hydrogen (R05185, EC 1.18.6.1). Catalysed by nitrogenase molybdenum-iron protein alpha chain: RLEG12_00330; nitrogenase iron protein NifH: nifH (RLEG12_00325); nitrogenase molybdenum-iron protein beta chain: RLEG12_00345.

## Modules complete in this genome
* Assimilatory nitrate reduction, nitrate => ammonia (M00531)
* Nitrogen fixation, nitrogen => ammonia (M00175)
